AGORA2 Escherichia coli KTE194: Miscellaneous
Organism: Escherichia coli KTE194
16 reactions and 29 genes.

reaction | equation | compartment | EC | gene rule | PMID
AAPAT: ADP:alpha-D-aldose-1-phosphate adenylyltransferase | ADP + beta-L-Aldose 1-phosphate <=> ADP-aldose + phosphate | cytosol | - | WP_001090357.1 | -
AMDH: Amide hydrolase | Amide + H2O <=> R total + Ammonium | cytosol | - | WP_001298411.1 or A13Y_RS01235 | -
CSDPGS: cyclic 2,3-diphosphoglycerate synthase | 2,3-bisphosphonato-D-glycerate(5-) + ATP + H+ <=> ADP + Cyclic 2,3-bisphospho-D-glycerate + phosphate | cytosol | - | A13Y_RS07955 or WP_001219238.1 | -
GLYALDPP: D-Glyceraldehyde 3-phosphate phosphatase | L-arginine + Glyceraldehyde 3-phosphate <=> H+ + L-N2-(2-Carboxyethyl)arginine + phosphate | cytosol | - | WP_000357259.1 or A13Y_RS05280 | -
H2CO3D: Carboxylic Acid Dissociation | CO2 + H2O <=> H+ + Bicarbonate | cytosol | 4.2.1.1 | A13Y_RS21105 or WP_000651599.1 | -
HMR_9492: Peptidylproline Cis-Trans-Isomerase | Peptidylproline-(Omega=0) <=> Peptidylproline-(Omega=180) | cytosol | 5.2.1.8 | WP_000861339.1 | -
HMR_9522: Aminoacyl-tRNA Aminoacylhydrolase | N-Substituted-Aminoacyl-tRNA + H2O => N-Substituted-Amino-Acid + tRNA | cytosol | 3.1.1.29 | A13Y_RS01980 | -
HMR_9549: S-Adenosyl-L-Methionine:2- (3-Carboxy-3-Aminopropyl)-L-Histidine Methyltransferase | Peptide-2-[3-Carboxy-3-(Methylammonio)Propyl]-L-Histidine + S-Adenosyl-L-homocysteine + H+ <=> Peptide-2-(3-Carboxy-3-Aminopropyl)-L-Histidine + S-Adenosyl-L-methionine | cytosol | 2.1.1.98 | WP_000068706.1 | -
OHNADOR: alcohol:NAD+ oxidoreductase | 2-Hydroxymethylnaphthalene + NAD+ <=> 2-Naphthaldehyde + H+ + NADH | cytosol | - | A13Y_RS18730 or A13Y_RS15020 or A13Y_RS20165 or WP_000737378.1 or A13Y_RS22475 or WP_000234751.1 or A13Y_RS01640 or A13Y_RS03260 or A13Y_RS14180 or WP_001058819.1 | -
OHOR: alcohol:NAD+ oxidoreductase | 1-Hydroxymethylnaphthalene + NAD+ <=> 1-Naphthaldehyde + H+ + NADH | cytosol | - | WP_000737378.1 or A13Y_RS01640 or A13Y_RS22475 or WP_000234751.1 or A13Y_RS20165 or A13Y_RS18730 or A13Y_RS15020 or A13Y_RS14180 or WP_001058819.1 or A13Y_RS03260 | -
OPMEPH: Orthophosphoric-monoester phosphohydrolase (alkaline optimum) | H2O + Phosphate monoester <=> H+ + alcohol + phosphate | cytosol | - | WP_000114251.1 | -
PDT: NAD+:peptide-diphthamide N-(ADP-D-ribosyl)transferase | NAD+ + Peptide diphthamide <=> H+ + Nicotinamide + Peptide N-(ADP-D-ribosyl)diphthamide | cytosol | - | WP_000477811.1 or A13Y_RS21840 | -
POHNADOR: primary_alcohol:NAD+ oxidoreductase | Primary alcohol + NAD+ <=> Aldehyde + H+ + NADH | cytosol | - | WP_001058819.1 or A13Y_RS14180 or A13Y_RS03260 or A13Y_RS22475 or A13Y_RS01640 or WP_000234751.1 or WP_000737378.1 or A13Y_RS15020 or A13Y_RS20165 or A13Y_RS18730 | -
PPH: [Acetyl-CoA carboxylase] phosphate phosphohydrolase | [Acetyl-CoA carboxylase] phosphate + H2O <=> [Acetyl-CoA carboxylase] + H+ + phosphate | cytosol | - | WP_000482905.1 | -
PRDX: Peroxidase (Multiple Substrates) | Hydrogen peroxide + methanol => formaldehyde + 2 H2O | cytosol | 1.11.1.21, 1.11.1.6, 1.11.1.7 | (A13Y_RS01305 or A13Y_RS13120) or (WP_001199121.1 or A13Y_RS01305) | -
SOHOR: Secondary_alcohol:NAD+ oxidoreductase | Secondary alcohol + NAD+ <=> H+ + Ketone + NADH | cytosol | - | A13Y_RS20165 or A13Y_RS18730 or A13Y_RS15020 or A13Y_RS01640 or WP_000234751.1 or A13Y_RS22475 or WP_000737378.1 or A13Y_RS03260 or WP_001058819.1 or A13Y_RS14180 | -

Genes: WP_001090357.1, WP_001298411.1, A13Y_RS01235, A13Y_RS07955, WP_001219238.1, WP_000357259.1, A13Y_RS05280, A13Y_RS21105, WP_000651599.1, WP_000861339.1, A13Y_RS01980, WP_000068706.1, A13Y_RS18730, A13Y_RS15020, A13Y_RS20165, WP_000737378.1, A13Y_RS22475, WP_000234751.1, A13Y_RS01640, A13Y_RS03260, A13Y_RS14180, WP_001058819.1, WP_000114251.1, WP_000477811.1, A13Y_RS21840, WP_000482905.1, A13Y_RS01305, A13Y_RS13120, WP_001199121.1